One subsystem of Aliivibrio_salmonicida_A_A32_bc76_testmultiplegenomes (TheMEMOLab/SalmonMicrobialGenomeAtlas_SMGA), a genome-scale metabolic model of Aliivibrio salmonicida: 4 reactions and 3 genes.

reaction | equation | compartment | EC | gene rule | PMID
Propinol Adenylate:Coa Ligase (AMP-Forming) Ec:6.2.1.17 Ec:6.2.1.1 | Propinol adenylate + CoA <-> AMP + H+ + Propanoyl-CoA | cytosol | - | Aliivibrio_salmonicida_A_A32_bc76__testmultiplegenomes.RAST.CDS.2643 | -
ATP:(R)-Glycerate 3-Phosphotransferase Ec:2.7.1.31 | ATP + D-glycerate -> 3-Phospho-D-glycerate + ADP + H+ | cytosol | - | Aliivibrio_salmonicida_A_A32_bc76__testmultiplegenomes.RAST.CDS.2430 | -
Isocitrate:NADP+ Oxidoreductase (Decarboxylating) Ec:1.1.1.42 | Isocitrate + NADP+ <-> oxalatosuccinate(3-) + H+ + NADPH | cytosol | 1.1.1.42 | Aliivibrio_salmonicida_A_A32_bc76__testmultiplegenomes.RAST.CDS.2036 | -
Oxalosuccinate:NADP+ Oxidoreductase (Decarboxylating) Ec:1.1.1.42 | oxalatosuccinate(3-) + H+ -> 2-Oxoglutarate + CO2 | cytosol | 1.1.1.42 | Aliivibrio_salmonicida_A_A32_bc76__testmultiplegenomes.RAST.CDS.2036 | -

Genes: Aliivibrio_salmonicida_A_A32_bc76__testmultiplegenomes.RAST.CDS.2036, Aliivibrio_salmonicida_A_A32_bc76__testmultiplegenomes.RAST.CDS.2643, Aliivibrio_salmonicida_A_A32_bc76__testmultiplegenomes.RAST.CDS.2430

Subsystem: Unassigned